Lactobacillus sp. UMNPBX3 (Tjmoutinho/Lactobacillus): genome-scale metabolic model of Lactobacillus sp. UMNPBX3
File 2042044.3.xml in the GitHub repository Tjmoutinho/Lactobacillus.

The model has 1078 reactions, 1147 metabolites and 506 genes. Metabolites by compartment: cytosol 1052, extracellular 95.
The model file names no subsystems; reactions are grouped by the subsystem or pathway that their identifiers have in BiGG, VMH, KEGG or MetaCyc, so a group may be only a fragment of its pathway.

Subsystems (reactions, genes):
- Reactions with no subsystem: 279, 211
- Transport: 101, 58
- Exchange and demand reactions: 96, 0
- Purine metabolism: 59, 43
- Pyrimidine metabolism: 48, 39
- Porphyrin and chlorophyll metabolism: 23, 13
- Glycolysis / Gluconeogenesis: 19, 29
- Fatty acid biosynthesis: 18, 4
- Arginine and proline metabolism: 16, 12
- Galactose metabolism: 15, 11
- Glycine, serine and threonine metabolism: 15, 16
- Pentose phosphate pathway: 14, 21
- Fatty acid elongation: 13, 2
- Nicotinate and nicotinamide metabolism: 13, 12
- Amino sugar and nucleotide sugar metabolism: 12, 13
- Pantothenate and CoA biosynthesis: 11, 10
- Alanine, aspartate and glutamate metabolism: 11, 14
- Cysteine and methionine metabolism: 11, 15
- Folate biosynthesis: 10, 6
- Pentose and glucuronate interconversions: 10, 13
- Propanoate metabolism: 9, 16
- Glycerophospholipid metabolism: 9, 6
- One carbon pool by folate: 9, 6
- Terpenoid backbone biosynthesis: 9, 8
- Pyruvate metabolism: 9, 19
- Ubiquinone and other terpenoid-quinone biosynthesis: 9, 6
- Peptidoglycan biosynthesis: 7, 5
- Streptomycin biosynthesis: 7, 12
- Lysine biosynthesis: 7, 4
- Thiamine metabolism: 7, 7
- Fructose and mannose metabolism: 7, 7
- Naphthalene degradation: 7, 4
- Starch and sucrose metabolism: 6, 5
- Primary bile acid biosynthesis: 6, 3
- Vitamin B6 metabolism: 6, 3
- Anthocyanin biosynthesis: 6, 1
- Phenylalanine metabolism: 5, 4
- Valine, leucine and isoleucine degradation: 5, 2
- Glutathione metabolism: 4, 5
- Phenylpropanoid biosynthesis: 4, 1
- Glycerolipid metabolism: 4, 6
- Atrazine degradation: 4, 3
- Geraniol degradation: 4, 2
- Retinol metabolism: 4, 4
- Histidine metabolism: 4, 4
- Benzoate degradation: 3, 2
- Limonene and pinene degradation: 3, 2
- Riboflavin metabolism: 3, 2
- alpha-Linolenic acid metabolism: 3, 1
- Inositol phosphate metabolism: 3, 2
- Fatty Acid Degradation: 3, 5
- Butanoate metabolism: 3, 2
- superpathway of chorismate metabolism: 3, 1
- Polycyclic aromatic hydrocarbon degradation: 3, 2
- Lysine degradation: 3, 3
- Drug metabolism - cytochrome P450: 3, 3
- Tryptophan metabolism: 3, 2
- Xylene degradation: 3, 2
- D-Glutamine and D-glutamate metabolism: 3, 3
- Sphingolipid metabolism: 2, 1
- Methane metabolism: 2, 3
- Citrate cycle (TCA cycle): 2, 2
- Phenylalanine, tyrosine and tryptophan biosynthesis: 2, 1
- Ascorbate and aldarate metabolism: 2, 3
- Taurine and hypotaurine metabolism: 2, 3
- Steroid biosynthesis: 2, 1
- Carbon fixation in photosynthetic organisms: 2, 2
- Aminobenzoate degradation: 2, 2
- Ether lipid metabolism: 2, 1
- Tyrosine metabolism: 2, 4
- Chloroalkane and chloroalkene degradation: 2, 3
- Glyoxylate and dicarboxylate metabolism: 2, 2
- beta-Alanine metabolism: 2, 2
- adenosylcobalamin biosynthesis II (aerobic): 2, 1
- D-Alanine metabolism: 2, 2
- Carotenoid biosynthesis: 2, 2
- Glycosphingolipid biosynthesis - ganglio series: 2, 2
- Zeatin biosynthesis: 2, 1
- Drug metabolism - other enzymes: 2, 2
- Biosynthesis of siderophore group nonribosomal peptides: 1, 1
- S-adenosyl-L-methionine cycle I: 1, 1
- Ethylbenzene degradation: 1, 1
- (aminomethyl)phosphonate degradation: 1, 1
- Phosphonate and phosphinate metabolism: 1, 1
- pyruvate fermentation to opines: 1, 1
- L-proline biosynthesis II (from arginine): 1, 1
- fructan biosynthesis: 1, 2
- glycerol degradation I: 1, 1
- citrate lyase activation: 1, 1
- Clavulanic acid biosynthesis: 1, 2
- acetyl-CoA fermentation to butanoate II: 1, 1
- Synthesis and degradation of ketone bodies: 1, 1
- 1,3-propanediol biosynthesis (engineered): 1, 1
- Lipoic acid metabolism: 1, 1
- succinoglycan biosynthesis: 1, 2
- DDT degradation: 1, 1
- Flavone and flavonol biosynthesis: 1, 1
- rubber biosynthesis: 1, 1
- Nitrogen metabolism: 1, 1
- sophoraflavanone G biosynthesis: 1, 1
- heterolactic fermentation: 1, 1
- ATP biosynthesis: 1, 4
- Dioxin degradation: 1, 1
- Lipopolysaccharide biosynthesis: 1, 1
- superpathway of methylglyoxal degradation: 1, 4
- aerobic respiration I (cytochrome c): 1, 1
- dibenzothiophene desulfurization: 1, 1
- lactose degradation II: 1, 1
- Toluene degradation: 1, 1
- Cyanoamino acid metabolism: 1, 1
- Metabolism of xenobiotics by cytochrome P450: 1, 3
- L-methionine salvage from L-homocysteine: 1, 1
- L-lysine biosynthesis V: 1, 1
- Styrene degradation: 1, 1
- C5-Branched dibasic acid metabolism: 1, 1
- sedoheptulose bisphosphate bypass: 1, 2
- pentose phosphate pathway (oxidative branch) I: 1, 1
- 2'-deoxymugineic acid phytosiderophore biosynthesis: 1, 1
- superpathway of pentose and pentitol degradation: 1, 1
- L-isoleucine degradation I: 1, 0
- L-leucine degradation I: 1, 0
- enterobacterial common antigen biosynthesis: 1, 0
- poly(ribitol phosphate) wall teichoic acid biosynthesis I (B. subtilis): 1, 0

Biomass reaction GramPositiveBiomass auto biomass: 41.2914 ATP + 0.00793966 NAD + 0.00793966 NADP + 0.00793966 CoA + 0.00793966 FAD + 0.00793966 Pyridoxal phosphate + 0.00793966 S-Adenosyl-L-methionine + 0.261005 L-Glutamate + 0.00793966 Heme + 0.00793966 Mn2+ + 0.409331 Glycine + 0.00793966 Zn2+ + 0.267561 L-Alanine + 0.0424026 GTP + 0.323695 L-Lysine + 0.148326 L-Aspartate + 0.00793966 GSH + 0.00793966 Sulfate + 0.193398 L-Arginine + 0.0261242 CTP + 0.261005 L-Glutamine + 0.216753 L-Serine + 0.00793966 TPP + 0.00793966 Cu2+ + 0.113498 L-Methionine + 0.0282247 UTP + 0.00793966 Ca2+ + 0.0544956 L-Tryptophan + 0.176189 L-Phenylalanine + 41.257 H+ + 0.11104 L-Tyrosine + 0.056954 L-Cysteine + 0.00793966 Tetrahydrofolate + 0.00793966 Cl- + 0.34746 L-Leucine + 0.0164672 dATP + 0.00793966 Putrescine + 0.0819482 L-Histidine + 0.161028 L-Proline + 0.148326 L-Asparagine + 0.00793966 Co2+ + 0.307716 L-Valine + 0.186842 L-Threonine + 0.00793966 Calomide + 0.00793966 10-Formyltetrahydrofolate + 0.00793966 K+ + 0.00793966 Riboflavin + 0.0104093 dGTP + 0.00793966 Mg + 0.00793966 Spermidine + 0.270429 L-Isoleucine + 0.00793966 5-Methyltetrahydrofolate + 0.0104093 dCTP + 0.0164672 TTP + 0.00793966 Siroheme + 0.00180606 Bactoprenyl diphosphate + 0.00793966 Fe2+ + 0.00793966 fe3 + 0.00180606 tcam + 0.00793966 ACP + 0.00793966 2-Demethylmenaquinone 8 + 0.00793966 Menaquinone 8 + 0.00858713 phosphatidylethanolamine dioctadecanoyl + 0.00858713 Phosphatidylglycerol dioctadecanoyl + 0.00793966 Ubiquinone-8 + 0.00180606 Peptidoglycan polymer (n subunits) + 0.00180606 glycerol teichoic acid (n=45), linked, unsubstituted + 0.00180606 glycerol teichoic acid (n=45), linked, D-ala substituted + 0.00180606 glycerol teichoic acid (n=45), linked, glucose substituted + 0.00858713 Diisoheptadecanoylphosphatidylethanolamine + 0.00858713 Dianteisoheptadecanoylphosphatidylethanolamine + 0.00858713 Diisoheptadecanoylphosphatidylglycerol + 0.00858713 Dianteisoheptadecanoylphosphatidylglycerol + 0.00180606 Stearoyllipoteichoic acid (n=24), linked, unsubstituted + 0.00180606 Isoheptadecanoyllipoteichoic acid (n=24), linked, unsubstituted + 0.00180606 Anteisoheptadecanoyllipoteichoic acid (n=24), linked, unsubstituted + 0.00180606 Stearoyllipoteichoic acid (n=24), linked, glucose substituted + 0.00180606 Isoheptadecanoyllipoteichoic acid (n=24), linked, glucose substituted + 0.00180606 Anteisoheptadecanoyllipoteichoic acid (n=24), linked, glucose substituted + 0.00180606 Stearoyllipoteichoic acid (n=24), linked, N-acetyl-D-glucosamine + 0.00180606 Isoheptadecanoyllipoteichoic acid (n=24), linked, N-acetyl-D-glucosamine + 0.00180606 Anteisoheptadecanoyllipoteichoic acid (n=24), linked, N-acetyl-D-glucosamine + 0.00180606 Stearoyllipoteichoic acid (n=24), linked, D-alanine substituted + 0.00180606 Isoheptadecanoyllipoteichoic acid (n=24), linked, D-alanine substituted + 0.00180606 Anteisoheptadecanoyllipoteichoic acid (n=24), linked, D-alanine substituted + 0.00858713 Stearoylcardiolipin (B. subtilis) + 0.00858713 Isoheptadecanoylcardiolipin (B. subtilis) + 0.00858713 Anteisoheptadecanoylcardiolipin (B. subtilis) + Protein biosynthesis + DNA replication + RNA transcription => 45.354 H2O + 41.257 ADP + 41.2491 Phosphate + 0.184899 PPi + 0.00793966 Dimethylbenzimidazole + 0.00793966 Cobinamide + Biomass + 0.00793966 apo-ACP + 0.00722423 Peptidoglycan polymer (n-1 subunits)